Desulfovibrio_8 (cgj-tang/MAMBO_MCMC_run): Glycerophospholipid metabolism
Organism: an organism or community that the file does not name
6 reactions and 5 genes.
The model file names no subsystems; reactions are grouped by the subsystem or pathway that their identifiers have in BiGG, VMH, KEGG or MetaCyc, so a group may be only a fragment of its pathway.

- H2O + Glycerophosphoethanolamine => Glycerol-3-phosphate + Aminoethanol in the cytosol_0. sn-Glycero-3-phosphoethanolamine glycerophosphohydrolase (EC 3.1.4.2, 3.1.4.46), encoded by kb|g.3574.peg.2551.
- FAD + Glycerol-3-phosphate <=> Glycerone-phosphate + FADH2 in the cytosol_0. sn-Glycerol-3-phosphate:(acceptor) 2-oxidoreductase (EC 1.1.5.3, 1.1.99.5), encoded by kb|g.3574.peg.3090.
- NADP + Glycerol-3-phosphate <=> NADPH + H+ + Glycerone-phosphate in the cytosol_0. sn-Glycerol-3-phosphate:NADP+ 2-oxidoreductase (EC 1.1.1.94), encoded by kb|g.3574.peg.1908.
- NAD + Glycerol-3-phosphate <=> NADH + H+ + Glycerone-phosphate in the cytosol_0. sn-Glycerol-3-phosphate:NAD+ 2-oxidoreductase (EC 1.1.1.8, 1.1.1.94), encoded by kb|g.3574.peg.1908.
- Aminoethanol => NH3 + Acetaldehyde in the cytosol_0. Ethanolamine ammonia-lyase (EC 4.3.1.7), encoded by (kb|g.3574.peg.349) or (kb|g.3574.peg.74).
- H2O + Glycerophosphocholine => Glycerol-3-phosphate + Choline in the cytosol_0. sn-Glycero-3-phosphocholine glycerophosphohydrolase (EC 3.1.4.2, 3.1.4.46), encoded by kb|g.3574.peg.2551.

Genes: kb|g.3574.peg.2551, kb|g.3574.peg.3090, kb|g.3574.peg.1908, kb|g.3574.peg.349, kb|g.3574.peg.74